One subsystem of metaCyc (sthiele/pyasp), a genome-scale metabolic model of an organism or community that the file does not name: 5 reactions.
The model file names no subsystems; reactions are grouped by the subsystem or pathway that their identifiers have in BiGG, VMH, KEGG or MetaCyc, so a group may be only a fragment of its pathway.

1. RXN-8709
   serotonin: C10H13N2O + caffeoyl-CoA: C30H38N7O19P3S <=> H+: H + caffeoylserotonin: C19H18N2O4 + coenzyme A: C21H32N7O16P3S  (CCO-CYTOSOL)

2. RXN-8710
   feruloyl-CoA: C31H40N7O19P3S + serotonin: C10H13N2O <=> H+: H + feruloylserotonin: C20H20N2O4 + coenzyme A: C21H32N7O16P3S  (CCO-CYTOSOL)

3. RXN-8711
   4-coumaroyl-CoA: C30H38N7O18P3S + serotonin: C10H13N2O <=> H+: H + p-coumaroylserotonin: C19H18N2O3 + coenzyme A: C21H32N7O16P3S  (CCO-CYTOSOL)

4. RXN-8712
   serotonin: C10H13N2O + (E)-cinnamoyl-CoA: C30H38N7O17P3S <=> H+: H + cinnamoylserotonin: C19H18N2O2 + coenzyme A: C21H32N7O16P3S  (CCO-CYTOSOL)

5. RXN-8707
   tryptamine: C10H13N2 + NAD(P)H: HNAD(P)+ + H+: H + oxygen: O2 <=> serotonin: C10H13N2O + NAD(P)+: + H2: H2  (CCO-CYTOSOL)

Subsystem: hydroxycinnamic acid serotonin amides biosynthesis